AGORA2 Acinetobacter baumannii ABNIH22: genome-scale metabolic model of Acinetobacter baumannii ABNIH22 (version 2.01)
AGORA2 reconstructs the metabolism of human-associated microbes: drafts from KBase/ModelSEED refined with the DEMETER pipeline (Heinken et al. 2023, PMID 36658342).

The model has 1563 reactions, 1362 metabolites and 803 genes. Metabolites by compartment: cytosol 1078, extracellular space 142, periplasm 142.

Subsystems (reactions, genes):
- Transport, periplasmatic: 305, 0
- Glycerophospholipid metabolism: 182, 24
- Exchange/demand reaction: 156, 106
- Fatty acid synthesis: 131, 28
- Nucleotide interconversion: 56, 34
- Cell wall biosynthesis: 44, 20
- Valine, leucine, and isoleucine metabolism: 36, 45
- Lipopolysaccharide biosynthesis: 30, 11
- Arginine and proline metabolism: 27, 31
- Glycolysis/gluconeogenesis: 25, 35
- Folate metabolism: 24, 21
- Methionine and cysteine metabolism: 22, 25
- Glycine, serine, alanine, and threonine metabolism: 22, 28
- Ubiquinone and other terpenoid-quinone biosynthesis: 20, 8
- Citric acid cycle: 19, 22
- NAD metabolism: 19, 19
- Reactions with no subsystem: 19, 6
- Pyruvate metabolism: 18, 26
- Peptide metabolism: 18, 6
- Phenylalanine metabolism: 18, 26
- Histidine metabolism: 17, 21
- Pentose phosphate pathway: 16, 14
- Biotin metabolism: 15, 7
- Terpenoid backbone biosynthesis: 14, 8
- Glyoxylate and dicarboxylate metabolism: 14, 16
- Purine catabolism: 13, 13
- Vitamin B12 metabolism: 13, 7
- Thiamine metabolism: 13, 14
- Vitamin B2 metabolism: 13, 12
- Butanoate metabolism: 12, 23
- Purine synthesis: 12, 11
- Benzoate degradation: 11, 18
- Tryptophan metabolism: 11, 22
- CoA synthesis: 11, 8
- Lysine metabolism: 10, 15
- Vitamin B6 metabolism: 10, 8
- Glutamate metabolism: 10, 13
- Alanine and aspartate metabolism: 10, 19
- Tyrosine metabolism: 9, 15
- Pyrimidine synthesis: 9, 17
- Heme synthesis: 9, 8
- Propanoate metabolism: 8, 10
- Fatty acid oxidation: 8, 11
- Sulfur metabolism: 8, 12
- Pyrimidine catabolism: 8, 6
- Glutathione metabolism: 7, 11
- Urea cycle: 7, 8
- Aminosugar metabolism: 7, 10
- Drug metabolism: 6, 2
- Beta-alanine metabolism: 5, 8
- Unassigned: 5, 4
- Naphthalene degradation: 4, 2
- Others: 4, 9
- Pentose and glucuronate interconversions: 3, 3
- Tetrahydrobiopterin metabolism: 3, 3
- Cholesterol metabolism: 3, 2
- Fructose and mannose metabolism: 3, 4
- Nucleotide salvage pathway: 3, 2
- Inositol phosphate metabolism: 3, 1
- Nitrogen metabolism: 3, 2
- ROS detoxification: 3, 8
- Polycyclic aromatic hydrocarbon degradation: 2, 1
- Nucleotide sugar metabolism: 2, 0
- Galactose metabolism: 2, 5
- tRNA Charging: 2, 2
- Starch and sucrose metabolism: 2, 2
- Carbon fixation pathways in prokaryotes: 1, 6
- Aminobenzoate degradation: 1, 1
- Phosphonate and phosphinate metabolism: 1, 1
- Ascorbate and aldarate metabolism: 1, 1
- Miscellaneous: 1, 2
- Biosynthesis of siderophore group nonribosomal peptides: 1, 1
- Transport, extracellular: 1, 1
- Aminophosphonate metabolism: 1, 1
- Oxidative phosphorylation: 1, 1